Pathway: Amino sugar and nucleotide sugar metabolism - Lysobacter sp. FW306-1B-D06B
KEGG pathway lyf00520
Organism: Lysobacter sp. FW306-1B-D06B (Prokaryotes > Bacteria > other Gammaproteobacteria > Lysobacter)
Projected from a reference pathway through KEGG orthologs, so not all of it need apply to this organism.
Only part of this genome's gene assignments is listed here.
Class: Metabolism > Glycan biosynthesis and metabolism

[UDP-MurNAc biosynthesis, Fru-6P => UDP-MurNAc (module M00995, complete in this genome)]
1) D-Fructose 6-phosphate => D-Glucosamine 6-phosphate. L-Glutamine + D-Fructose 6-phosphate <=> L-Glutamate + D-Glucosamine 6-phosphate (R00768, EC 2.6.1.16). Catalysed by glutamine---fructose-6-phosphate transaminase (isomerizing): glmS (AAFF32_00870).
2) D-Glucosamine 6-phosphate <=> alpha-D-Glucosamine 1-phosphate. Reaction R02060.
3) alpha-D-Glucosamine 1-phosphate => N-Acetyl-alpha-D-glucosamine 1-phosphate. Acetyl-CoA + alpha-D-Glucosamine 1-phosphate <=> CoA + N-Acetyl-alpha-D-glucosamine 1-phosphate (R05332, EC 2.3.1.157). Catalysed by bifunctional UDP-N-acetylglucosamine pyrophosphorylase / glucosamine-1-phosphate N-acetyltransferase: glmU (AAFF32_00875).
4) N-Acetyl-alpha-D-glucosamine 1-phosphate => UDP-N-acetyl-alpha-D-glucosamine. UTP + N-Acetyl-alpha-D-glucosamine 1-phosphate <=> Diphosphate + UDP-N-acetyl-alpha-D-glucosamine (R00416, EC 2.7.7.23). Catalysed by bifunctional UDP-N-acetylglucosamine pyrophosphorylase / glucosamine-1-phosphate N-acetyltransferase: glmU.
5) UDP-N-acetyl-alpha-D-glucosamine => UDP-N-acetyl-3-(1-carboxyvinyl)-D-glucosamine. Phosphoenolpyruvate + UDP-N-acetyl-alpha-D-glucosamine <=> UDP-N-acetyl-3-(1-carboxyvinyl)-D-glucosamine + Orthophosphate (R00660, EC 2.5.1.7). Catalysed by UDP-N-acetylglucosamine 1-carboxyvinyltransferase: murA (AAFF32_18070).
6) UDP-N-acetyl-3-(1-carboxyvinyl)-D-glucosamine => UDP-N-acetylmuramate. Reaction R03191 or R03192.

[Further reactions]
  UDP-glucose <=> UDP-alpha-D-galactose (R00291, EC 5.1.3.2). Catalysed by UDP-glucose 4-epimerase: galE (AAFF32_07390), galE (AAFF32_11005).

[Modules complete in this genome]
  UDP-GlcNAc biosynthesis, prokaryotes, Fru-6P => UDP-GlcNAc (M00909)
  UDP-MurNAc biosynthesis, Fru-6P => UDP-MurNAc (M00995)
